Path2Models BMID000000141894: Butanoate metabolism
Organism: Clostridium difficile (strain R20291)
30 reactions and 49 genes.
The model assigns no subsystems; reactions are grouped by the KEGG pathway of their KEGG reaction, so a group may be only a fragment of its pathway. Arrows are two-way because the pipeline did not curate directions.

reaction | equation | compartment | EC | gene rule | PMID
MNXR54960_i: Butanoyl-CoA:oxygen 2-oxidoreductase | H(+) + crotonoyl-CoA(4-) + FADH2 <=> H(+) + butanoyl-CoA + FAD | intracellular | 1.3.3.6, 1.3.8.1, 1.3.8.7, 1.3.99.-, 1.3.99.2, 1.3.99.3 | CDR20291_0370 or CDR20291_0910 | -
MNXR410_i: Butanoyl-CoA:(acceptor) 2,3-oxidoreductase | H(+) + NADH(2-) + crotonoyl-CoA(4-) <=> butanoyl-CoA + NAD(+) | intracellular | 1.3.1.44, 1.3.8.1, 1.3.99.2 | CDR20291_0370 or CDR20291_0910 | -
MNXR5821_i: butanoyl-CoA:phosphate butanoyltransferase | CoA + butanoyl phosphate(2-) <=> butanoyl-CoA + phosphate | intracellular | 2.3.1.19 | CDR20291_0111 or CDR20291_0642 or MetaCyc_GJP4_182_MONOMER or MetaCyc_GJP4_716_MONOMER or MetaCyc_GJP4_2393_MONOMER | -
MNXR5687_i: butanal:NAD+ oxidoreductase (CoA-acylating) | H(+) + NADH(2-) + butanoyl-CoA <=> butanal + CoA + NAD(+) | intracellular | 1.2.1.10, 1.2.1.57 | CDR20291_0339 or CDR20291_2231 or CDR20291_2800 | -
MNXR5472_i: R03545 | H(+) + butanal + NADPH <=> butan-1-ol + NADP(+) | intracellular | 1.1.1.- | - | -
MNXR15352_i: R03544 | H(+) + NADH(2-) + butanal <=> butan-1-ol + NAD(+) | intracellular | 1.1.1.- | - | -
MNXR943_i: (R)-3-Hydroxybutanoate:NAD+ oxidoreductase | (R)-3-hydroxybutanoate + NAD(+) <=> H(+) + NADH(2-) + acetoacetate | intracellular | 1.1.1.30 | CDR20291_2567 or MetaCyc_GJP4_2644_MONOMER | -
MNXR2984_i: (S)-3-hydroxy-3-methylglutaryl-CoA acetoacetate-lyase (acetyl-CoA-forming) | acetoacetate + acetyl-CoA(4-) <=> (3S)-3-hydroxy-3-methylglutaryl-CoA(5-) | intracellular | 4.1.3.4 | CDR20291_0728 or MetaCyc_GJP4_803_MONOMER | -
MNXR2899_i: (S)-3-Hydroxybutanoyl-CoA:NAD+ oxidoreductase | H(+) + NADH(2-) + acetoacetyl-CoA(4-) <=> (S)-3-hydroxybutanoyl-CoA(4-) + NAD(+) | intracellular | 1.1.1.157, 1.1.1.211, 1.1.1.35 | CDR20291_0914 | -
MNXR5688_i: (S)-3-Hydroxybutanoyl-CoA:NADP+ oxidoreductase | H(+) + acetoacetyl-CoA(4-) + NADPH <=> (S)-3-hydroxybutanoyl-CoA(4-) + NADP(+) | intracellular | 1.1.1.157, 1.1.1.35 | CDR20291_0914 | -
MNXR1863_i: (S)-3-Hydroxybutanoyl-CoA hydro-lyase | H2O + crotonoyl-CoA(4-) <=> (S)-3-hydroxybutanoyl-CoA(4-) | intracellular | 4.2.1.-, 4.2.1.116, 4.2.1.17, 4.2.1.55 | CDR20291_0731 or CDR20291_0913 or MetaCyc_GJP4_806_MONOMER or MetaCyc_GJP4_992_MONOMER | -
MNXR4910_i: Succinate-semialdehyde:NADP+ oxidoreductase | 2 H(+) + succinate(2-) + NADPH <=> 4-oxobutanoate + H2O + NADP(+) | intracellular | 1.2.1.16, 1.2.1.79 | MetaCyc_GJP4_2308_MONOMER | -
MNXR9231_i: butanoyl-CoA:NADP+ 2,3-oxidoreductase | H(+) + crotonoyl-CoA(4-) + NADPH <=> butanoyl-CoA + NADP(+) | intracellular | 1.3.1.86 | MetaCyc_GJP4_989_MONOMER | -
MNXR980_i: Butanoyl-CoA:acetate CoA-transferase | acetyl-CoA(4-) + butyrate <=> butanoyl-CoA + acetate | intracellular | 2.8.3.8 | CDR20291_2565 or CDR20291_2566 | -
MNXR16028_i: acetyl-CoA: 4-hydroxybutanoate CoA transferase | acetyl-CoA(4-) + 4-hydroxybutyrate <=> 4-hydroxybutyryl-CoA(4-) + acetate | intracellular | 2.8.3.- | MetaCyc_GJP4_2305_MONOMER | -
MNXR9004_i: 4-hydroxybutanoyl-CoA hydro-lyase | H2O + vinylacetyl-CoA(4-) <=> 4-hydroxybutyryl-CoA(4-) | intracellular | 4.2.1.120 | CDR20291_2230 | -
MNXR2039_i: Butanoate:CoA ligase (AMP-forming) | diphosphate(3-) + AMP + butanoyl-CoA <=> CoA + ATP + butyrate | intracellular | 6.2.1.2, 6.2.1.30 | CDR20291_2565 or CDR20291_2566 | -
MNXR6040_i: ATP:butanoate 1-phosphotransferase | ATP + butyrate <=> butanoyl phosphate(2-) + ADP | intracellular | 2.7.2.7 | CDR20291_0112 or CDR20291_2266 or CDR20291_2317 or MetaCyc_GJP4_183_MONOMER or MetaCyc_GJP4_2343_MONOMER or MetaCyc_GJP4_2394_MONOMER | -
MNXR6304_i: butanal:NADP+ oxidoreductase (CoA-acylating) | H(+) + butanoyl-CoA + NADPH <=> butanal + CoA + NADP(+) | intracellular | 1.2.1.10, 1.2.1.57 | - | -
MNXR30569_i: 4-aminobutanoate:2-oxoglutarate aminotransferase | 4-oxobutanoate + L-glutamate <=> 4-aminobutanoate + 2-oxoglutarate | intracellular | 2.6.1.19 | CDR20291_2064 or MetaCyc_GJP4_2142_MONOMER | -
MNXR22781_i: 4-aminobutyrate transaminase (pyruvate dependent) | 4-oxobutanoate + L-alanine zwitterion <=> 4-aminobutanoate + pyruvate | intracellular | 2.6.1.-, 2.6.1.96 | CDR20291_2064 | -
MNXR392_i: pyruvate:pyruvate acetaldehydetransferase (decarboxylating) | H(+) + 2 pyruvate <=> CO(2) + 2-acetyllactate | intracellular | 2.2.1.6, 4.1.3.18 | CDR20291_1414 or MetaCyc_GJP4_1494_MONOMER | -
MNXR56605_i: pyruvate:ferredoxin 2-oxidoreductase (CoA-acetylating) | H(+) + CO(2) + reduced ferredoxin + acetyl-CoA(4-) <=> CoA + oxidized ferredoxin + pyruvate | intracellular | 1.2.7.-, 1.2.7.1 | CDR20291_2570 or CDR20291_0025 or CDR20291_0026 or CDR20291_0027 or CDR20291_0028 or CDR20291_0650 or CDR20291_0687 or CDR20291_0951 or CDR20291_3143 | -
MNXR4175_i: Acetyl-CoA:formate C-acetyltransferase | CoA + pyruvate <=> acetyl-CoA(4-) + formate | intracellular | 1.97.1.4, 2.3.1.54 | CDR20291_0687 or CDR20291_0951 or CDR20291_3143 or CDR20291_0025 or CDR20291_0026 or CDR20291_0027 or CDR20291_0028 or CDR20291_0650 or MetaCyc_GJP4_762_MONOMER or MetaCyc_GJP4_3223_MONOMER | -
MNXR341_i: Acetyl-CoA:acetyl-CoA C-acetyltransferase | CoA + acetoacetyl-CoA(4-) <=> 2 acetyl-CoA(4-) | intracellular | 2.3.1.16, 2.3.1.9 | CDR20291_0915 or CDR20291_2564 or CDR20291_2805 | -
MNXR4909_i: Succinate-semialdehyde:NAD+ oxidoreductase | 2 H(+) + NADH(2-) + succinate(2-) <=> 4-oxobutanoate + H2O + NAD(+) | intracellular | 1.2.1.16, 1.2.1.24 | - | -
MNXR5495_i: 4-Hydroxybutanoate:NAD+ oxidoreductase | H(+) + NADH(2-) + 4-oxobutanoate <=> 4-hydroxybutyrate + NAD(+) | intracellular | 1.1.1.61 | - | -
MNXR154_i: (3R)-3-Hydroxybutanoyl-CoA hydro-lyase | H2O + crotonoyl-CoA(4-) <=> (R)-3-hydroxybutanoyl-CoA(4-) | intracellular | 1.1.1.36, 4.2.1.55 | CDR20291_0731 or CDR20291_0913 or MetaCyc_GJP4_806_MONOMER or MetaCyc_GJP4_992_MONOMER | -
MNXR6253_i: Vinylacetyl-CoA delta3-delta2-isomerase | crotonoyl-CoA(4-) <=> vinylacetyl-CoA(4-) | intracellular | 5.3.3.3 | CDR20291_2230 | -
MNXR3385_i: Maleate cis-trans-isomerase | fumarate(2-) <=> maleate(2-) | intracellular | 5.2.1.1 | - | -

Genes: CDR20291_0370, CDR20291_0910, CDR20291_0915, CDR20291_2564, CDR20291_2805, CDR20291_0728, MetaCyc_GJP4_803_MONOMER, CDR20291_2567, MetaCyc_GJP4_2644_MONOMER, CDR20291_2064, MetaCyc_GJP4_2142_MONOMER, CDR20291_1414, MetaCyc_GJP4_1494_MONOMER, CDR20291_0914, CDR20291_0687, CDR20291_0951, CDR20291_3143, CDR20291_0025, CDR20291_0026, CDR20291_0027, CDR20291_0028, CDR20291_0650, MetaCyc_GJP4_762_MONOMER, MetaCyc_GJP4_3223_MONOMER, CDR20291_0731, CDR20291_0913, MetaCyc_GJP4_806_MONOMER, MetaCyc_GJP4_992_MONOMER, CDR20291_2230, CDR20291_0111, CDR20291_0642, MetaCyc_GJP4_182_MONOMER, MetaCyc_GJP4_716_MONOMER, MetaCyc_GJP4_2393_MONOMER, CDR20291_0339, CDR20291_2231, CDR20291_2800, CDR20291_2565, CDR20291_2566, CDR20291_0112, CDR20291_2266, CDR20291_2317, MetaCyc_GJP4_183_MONOMER, MetaCyc_GJP4_2343_MONOMER, MetaCyc_GJP4_2394_MONOMER, CDR20291_2570, MetaCyc_GJP4_2308_MONOMER, MetaCyc_GJP4_2305_MONOMER, MetaCyc_GJP4_989_MONOMER